. (ModelSEED/MicrobiomeNotebooks): Pantothenate and CoA biosynthesis
Organism: an organism or community that the file does not name
13 reactions and 9 genes.
The model file names no subsystems; reactions are grouped by the subsystem or pathway that their identifiers have in BiGG, VMH, KEGG or MetaCyc, so a group may be only a fragment of its pathway.

1. ATP:pantothenate 4'-phosphotransferase, EC 2.7.1.33
   ATP + PAN → ADP + H+ + 4-phosphopantothenate  (cytosol)
   Genes: MHBJAE_08200

2. (R)-4'-Phosphopantothenate:L-cysteine ligase, EC 6.3.2.5
   CTP + L-Cysteine + 4-phosphopantothenate → PPi + CMP + 2 H+ + (R)-4'-Phosphopantothenoyl-L-cysteine  (cytosol)
   Genes: MHBJAE_17930

3. N-[(R)-4'-Phosphopantothenoyl]-L-cysteine carboxy-lyase, EC 4.1.1.36
   H+ + (R)-4'-Phosphopantothenoyl-L-cysteine → CO2 + Phosphopantetheine  (cytosol)
   Genes: MHBJAE_17930

4. ATP:pantetheine-4'-phosphate adenylyltransferase, EC 2.7.7.3
   ATP + Phosphopantetheine → PPi + Dephospho-CoA  (cytosol)
   Genes: MHBJAE_03355

5. ATP:dephospho-CoA 3'-phosphotransferase, EC 2.7.1.24
   ATP + Dephospho-CoA → ADP + CoA + H+  (cytosol)
   Genes: MHBJAE_08705

6. (R)-4'-Phosphopantothenate:L-cysteine ligase, EC 6.3.2.5, 6.3.2.51
   ATP + L-Cysteine + 4-phosphopantothenate → PPi + AMP + 2 H+ + (R)-4'-Phosphopantothenoyl-L-cysteine  (cytosol)
   Genes: MHBJAE_17930

7. ATP:pantothenate 4'-phosphotransferase, EC 2.7.1.33
   ATP + N-Pantothenoylcysteine → ADP + H+ + (R)-4'-Phosphopantothenoyl-L-cysteine  (cytosol)
   Genes: MHBJAE_08200

8. (R)-Pantoate:NADP+ 2-oxidoreductase, EC 1.1.1.169
   NADP + Pantoate ⇌ NADPH + H+ + 2-Dehydropantoate  (cytosol)
   Genes: MHBJAE_11775 or MHBJAE_21575 or MHBJAE_03510

9. 5,10-Methylenetetrahydrofolate:3-methyl-2-oxobutanoate hydroxymethyltransferase, EC 2.1.2.11
   H2O + 3-Methyl-2-oxobutanoate + 5-10-Methylenetetrahydrofolate ⇌ Tetrahydrofolate + 2-Dehydropantoate  (cytosol)
   Genes: MHBJAE_14140

10. ATP:pantothenate 4'-phosphotransferase, EC 2.7.1.33, 2.7.1.34
   ATP + Pantetheine → ADP + H+ + Phosphopantetheine  (cytosol)
   Genes: MHBJAE_08200

11. 2,3-Dihydroxy-3-methylbutanoate:NADP+ oxidoreductase (isomerizing), EC 1.1.1.86
   NADPH + H+ + ALCTT ⇌ NADP + 2,3-Dihydroxy-isovalerate  (cytosol)
   Genes: MHBJAE_11775 or MHBJAE_21575

12. 2,3-Dihydroxy-3-methylbutanoate hydro-lyase, EC 4.2.1.9
   2,3-Dihydroxy-isovalerate → H2O + 3-Methyl-2-oxobutanoate  (cytosol)
   Genes: MHBJAE_21600

13. CoA:apo-[acyl-carrier-protein] pantetheinephosphotransferase, EC 2.7.8.-, 2.7.8.7
   CoA + apo-ACP → Adenosine 3-5-bisphosphate + ACP  (cytosol)